Pathway: beta-Alanine metabolism - Salmonella enterica subsp. enterica serovar Choleraesuis
KEGG pathway sec00410
Organism: Salmonella enterica subsp. enterica serovar Choleraesuis (Prokaryotes > Bacteria > Enterobacteria > Salmonella)
Derived from the reference map by orthology, which does not show that the pathway is active here.
Class: Metabolism > Metabolism of other amino acids

## Reactions
- Propenoyl-CoA <=> 3-Hydroxypropionyl-CoA. 3-Hydroxypropionyl-CoA <=> Propenoyl-CoA + H2O (R03045, EC 4.2.1.17). Catalysed by 3-hydroxyacyl-CoA dehydrogenase / enoyl-CoA hydratase / 3-hydroxybutyryl-CoA epimerase: yfcX (SCH_2390); 3-hydroxyacyl-CoA dehydrogenase / enoyl-CoA hydratase / 3-hydroxybutyryl-CoA epimerase / enoyl-CoA isomerase: fadB (SCH_3880).
- beta-Alanine <=> 3-Oxopropanoate. beta-Alanine + 2-Oxoglutarate <=> 3-Oxopropanoate + L-Glutamate (R00908, EC 2.6.1.19). Catalysed by 4-aminobutyrate aminotransferase / (S)-3-amino-2-methylpropionate transaminase / 5-aminovalerate transaminase: gabT (SCH_2724).
- beta-Alanine => Pantothenate. ATP + (R)-Pantoate + beta-Alanine <=> AMP + Diphosphate + Pantothenate (R02473, EC 6.3.2.1). Catalysed by pantoate--beta-alanine ligase: panC (SCH_0181).
- L-Aspartate => beta-Alanine. L-Aspartate <=> beta-Alanine + CO2 (R00489, EC 4.1.1.11). Catalysed by aspartate 1-decarboxylase: panD (SCH_0180).
- 5,6-Dihydrouracil <=> Uracil. 5,6-Dihydrouracil + NAD+ <=> Uracil + NADH + H+ (R00977, EC 1.3.1.1). Catalysed by dihydropyrimidine dehydrogenase (NAD+) subunit PreT: yeiT (SCH_2203); dihydropyrimidine dehydrogenase (NAD+) subunit PreA: yeiA (SCH_2204).
- 4-Aminobutyraldehyde => 4-Aminobutanoate. 4-Aminobutyraldehyde + NAD+ + H2O <=> 4-Aminobutanoate + NADH + H+ (R02549, EC 1.2.1.19). Catalysed by aminobutyraldehyde dehydrogenase: ydcW (SCH_1594).
